Butanoate metabolism in Methanocaldococcus fervens (strain DSM 4213 / JCM 157852 / AG86)
Subsystem of Path2Models BMID000000141546, a genome-scale metabolic model of Methanocaldococcus fervens (strain DSM 4213 / JCM 157852 / AG86). It holds 10 reactions and 19 genes.
The model assigns no subsystems; reactions are grouped by the KEGG pathway of their KEGG reaction, so a group may be only a fragment of its pathway. Arrows are two-way because the pipeline did not curate directions.

- H(+) + CoA + (3S)-3-hydroxy-3-methylglutaryl-CoA(5-) <=> acetoacetyl-CoA(4-) + H2O + acetyl-CoA(4-) in the intracellular. acetyl-CoA:acetoacetyl-CoA C-acetyltransferase (thioester-hydrolysing, carboxymethyl-forming) (EC 2.3.3.10, 4.1.3.5), encoded by MEFER_RS07500 [Mefer_1482]. KEGG R01978.
- CoA + acetoacetyl-CoA(4-) <=> 2 acetyl-CoA(4-) in the intracellular. Acetyl-CoA:acetyl-CoA C-acetyltransferase (EC 2.3.1.16, 2.3.1.9), encoded by MEFER_RS07505 [Mefer_1483]. KEGG R00238.
- H(+) + CO(2) + reduced ferredoxin + acetyl-CoA(4-) <=> CoA + oxidized ferredoxin + pyruvate in the intracellular. pyruvate:ferredoxin 2-oxidoreductase (CoA-acetylating) (EC 1.2.7.-, 1.2.7.1), encoded by porB [Mefer_0883] or porA [Mefer_0884] or porD [Mefer_0885] or MEFER_RS04505 [Mefer_0886] or MEFER_RS01225 [Mefer_0246] or MetaCyc_GHUI_910_MONOMER or MetaCyc_GHUI_912_MONOMER or MetaCyc_GHUI_913_MONOMER. KEGG R01196.
- H(+) + 2 pyruvate <=> CO(2) + 2-acetyllactate in the intracellular. pyruvate:pyruvate acetaldehydetransferase (decarboxylating) (EC 2.2.1.6, 4.1.3.18), encoded by MEFER_RS00680 [Mefer_0138] or ilvN [Mefer_0195] or MEFER_RS04855 [Mefer_0954] or MetaCyc_GHUI_138_MONOMER or MetaCyc_GHUI_195_MONOMER. KEGG R00006, R00226.
- (R)-malate(2-) + NAD(+) <=> NADH(2-) + CO(2) + pyruvate in the intracellular. (R)-Malate:NAD+ oxidoreductase (decarboxylating) (EC 1.1.1.83), encoded by MetaCyc_GHUI_1101_MONOMER. KEGG R00215.
- CoA + pyruvate <=> acetyl-CoA(4-) + formate in the intracellular. Acetyl-CoA:formate C-acetyltransferase (EC 1.97.1.4, 2.3.1.54), encoded by MEFER_RS01225 [Mefer_0246] or porB [Mefer_0883] or porA [Mefer_0884] or porD [Mefer_0885] or MEFER_RS04505 [Mefer_0886]. KEGG R00212.
- acetyl-CoA(4-) + butyrate <=> butanoyl-CoA + acetate in the intracellular. Butanoyl-CoA:acetate CoA-transferase (EC 2.8.3.8), no gene assigned. KEGG R01179.
- succinate(2-) + Ubiquinone <=> Ubiquinol + fumarate(2-) in the intracellular. Succinate:ubiquinone oxidoreductase (EC 1.3.5.1), encoded by tfrB [Mefer_0390] or tfrA [Mefer_1238]. KEGG R02164.
- H2O + crotonoyl-CoA(4-) <=> (R)-3-hydroxybutanoyl-CoA(4-) in the intracellular. (3R)-3-Hydroxybutanoyl-CoA hydro-lyase (EC 1.1.1.36, 4.2.1.55), no gene assigned. KEGG R03027.
- 4 H(+) + H2O + trans-glutaconyl-CoA <=> 3 H(+) + 2-Hydroxyglutaryl-CoA in the intracellular. R03937 (EC 4.2.1.-), encoded by MetaCyc_GHUI_1037_MONOMER. KEGG R03937.

Genes: porB, porA, porD, MEFER_RS04505, MEFER_RS01225, MetaCyc_GHUI_910_MONOMER, MetaCyc_GHUI_912_MONOMER, MetaCyc_GHUI_913_MONOMER, MEFER_RS07505, MEFER_RS07500, MEFER_RS00680, ilvN, MEFER_RS04855, MetaCyc_GHUI_138_MONOMER, MetaCyc_GHUI_195_MONOMER, tfrB, tfrA, MetaCyc_GHUI_1101_MONOMER, MetaCyc_GHUI_1037_MONOMER